One subsystem of AGORA 1.03 Pseudomonas putida F1, a genome-scale metabolic model of Pseudomonas putida F1: 30 reactions and 22 genes.

reaction | equation | compartment | EC | gene rule | PMID
3-deoxy-D-manno-octulosonic-acid 8-phosphate synthease, reversible | D-Arabinose 5-phosphate + Water + Phosphoenolpyruvate <=> 3-Deoxy-D-manno-octulosonate 8-phosphate + hydrogenphosphate | cytosol | - | g.1033.peg.3016 or g.1033.peg.3625 | -
3-deoxy-manno-octulosonate-8-phosphatase | Water + 3-Deoxy-D-manno-octulosonate 8-phosphate => 3-Deoxy-D-manno-2-octulosonate + hydrogenphosphate | cytosol | 3.1.3.45 | g.1033.peg.5165 | -
3-deoxy-manno-octulosonate cytidylyltransferase | CTP + 3-Deoxy-D-manno-2-octulosonate => CMP-3-deoxy-D-manno-octulosonate + Diphosphate | cytosol | 2.7.7.38 | (g.1033.peg.3382 or g.1033.peg.3415) or g.1033.peg.3084 | -
3-deoxy-D-manno-octulosonic acid transferase | CMP-3-deoxy-D-manno-octulosonate + KDO-lipid IV(A) <=> CMP + proton + KDO(2)-lipid IV(A) | cytosol | - | g.1033.peg.4869 | -
Endotoxin Synthesis (lauroyl transferase) | Dodecanoyl-ACP (n-C12:0ACP) + KDO(2)-lipid IV(A) => acyl carrier protein + KDO(2)-lipid IV(A) with laurate | cytosol | 2.3.1.241 | g.1033.peg.5135 or g.1033.peg.3714 | -
Endotoxin Synthesis (myristoyl transferase) | KDO(2)-lipid IV(A) with laurate + Myristoyl-ACP (n-C14:0ACP) => acyl carrier protein + KDO(2)-lipid (A) | cytosol | 2.3.1.243 | unknown gene | -
heptosyltransferase I (LPS core synthesis) | ADP-L-glycero-D-manno-heptose + KDO(2)-lipid (A) => ADP + proton + heptosyl-kdo2-lipidA | cytosol | 2.4 | g.1033.peg.2893 | -
heptosyltransferase II (LPS core synthesis) | ADP-L-glycero-D-manno-heptose + heptosyl-kdo2-lipidA => ADP + proton + heptosyl-heptosyl-kdo2-lipidA | cytosol | 2 | g.1033.peg.2247 | -
LPS heptose kinase I (LPS core synthesis) | ATP + heptosyl-heptosyl-kdo2-lipidA => ADP + proton + phospho-heptosyl-heptosyl-kdo2-lipidA | cytosol | - | g.1033.peg.3202 | -
heptosyltransferase III (LPS core synthesis) | ADP-L-glycero-D-manno-heptose + phospho-heptosyl-heptosyl-kdo2-lipidA => ADP + proton + heptosyl-phospho-heptosyl-heptosyl-kdo2-lipidA | cytosol | - | unknown gene | -
LPS heptose kinase II (LPS core synthesis) | ATP + heptosyl-phospho-heptosyl-heptosyl-kdo2-lipidA => ADP + proton + phospho-heptosyl-phospho-heptosyl-heptosyl-kdo2-lipidA | cytosol | - | unknown gene | -
3-deoxy-D-manno-octulosonic acid transferase III (LPS core biosynthesis) | CMP-3-deoxy-D-manno-octulosonate + phospho-heptosyl-phospho-heptosyl-heptosyl-kdo2-lipidA => CMP + proton + kdo-phospho-heptosyl-phospho-heptosyl-heptosyl-kdo2-lipidA | cytosol | - | g.1033.peg.1145 | -
rhamnosyltransferase I (LPS core biosynthesis) | dTDP-L-rhamnose + kdo-phospho-heptosyl-phospho-heptosyl-heptosyl-kdo2-lipidA => dTDP + proton + inner core oligosaccharide lipid A (E coli) | cytosol | - | unknown gene | -
glucosyltransferase I (LPS core synthesis) | inner core oligosaccharide lipid A (E coli) + UDPglucose => glucosyl-inner core oligosaccharide lipid A + proton + UDP | cytosol | - | g.1033.peg.2400 | -
galactosyltransferase I (LPS core synthesis) | glucosyl-inner core oligosaccharide lipid A + UDPglucose => galactosyl-glucosyl-inner core oligosaccharide lipid A + proton + UDP | cytosol | - | unknown gene | -
glucosyltransferase II (LPS core synthesis) | galactosyl-glucosyl-inner core oligosaccharide lipid A + UDPglucose => glucosyl-galactosyl-glucosyl-inner core oligosaccharide lipid A + proton + UDP | cytosol | - | unknown gene | -
glucosyltransferase III (LPS core synthesis) | glucosyl-galactosyl-glucosyl-inner core oligosaccharide lipid A + UDPglucose => glucosyl-glucosyl-galactosyl-glucosyl-inner core oligosaccharide lipid A + proton + UDP | cytosol | - | unknown gene | -
heptosyltransferase IV (LPS core synthesis) | ADP-L-glycero-D-manno-heptose + glucosyl-glucosyl-galactosyl-glucosyl-inner core oligosaccharide lipid A => ADP + core oligosaccharide lipid A + proton | cytosol | 2.4.1.56 | unknown gene | -
3-deoxy-D-manno-octulosonic acid transferase | CMP-3-deoxy-D-manno-octulosonate + 2,3,23-Tetrakis(beta-hydroxymyristoyl)-D-glucosaminyl-1,6-beta-D-glucosamine 1,4-bisphosphate => CMP + proton + KDO-lipid IV(A) | cytosol | 2.4.99.12 | g.1033.peg.4869 | -
sedoheptulose 7-phosphate isomerase (reversible) | Sedoheptulose 7-phosphate <=> D-Glycero-D-manno-heptose 7-phosphate | cytosol | - | unknown gene | -
D-glycero-D-manno-heptose 7-phosphate kinase | ATP + D-Glycero-D-manno-heptose 7-phosphate => ADP + D-Glycero-D-manno-heptose 1,7-bisphosphate + proton | cytosol | - | unknown gene | -
D-glycero-D-manno-heptose 1,7-bisphosphate phosphatase | D-Glycero-D-manno-heptose 1,7-bisphosphate + Water => D-Glycero-D-manno-heptose 1-phosphate + hydrogenphosphate | cytosol | - | g.1033.peg.5207 | -
D-glycero-D-manno-hepose 1-phosphate adenyltransferase | ATP + D-Glycero-D-manno-heptose 1-phosphate + proton => ADP-D-glycero-D-manno-heptose + Diphosphate | cytosol | 2.7.7.70 | unknown gene | -
ADP-D-glycero-D-manno-heptose epimerase | ADP-D-glycero-D-manno-heptose => ADP-L-glycero-D-manno-heptose | cytosol | 5.1.3.20 | unknown gene | -
dTDP-4-dehydrorhamnose reductase, reversible | dTDP-4-dehydro-6-deoxy-L-mannose(2-) + proton + Nicotinamide adenine dinucleotide phosphate - reduced <=> dTDP-L-rhamnose + Nicotinamide adenine dinucleotide phosphate | cytosol | - | (g.1033.peg.3776 or g.1033.peg.4816) or (g.1033.peg.3776 or g.1033.peg.4816) | -
UDP-3-O-acetylglucosamine deacetylase | Water + UDP-3-O-(3-hydroxytetradecanoyl)-N-acetylglucosamine => acetate + UDP-3-O-(3-hydroxytetradecanoyl)-D-glucosamine | cytosol | 3.5.1.108 | g.1033.peg.3463 | -
UDP-3-O-(3-hydroxymyristoyl)glucosamine acyltransferase | (R)-3-Hydroxytetradecanoyl-[acyl-carrier protein] + UDP-3-O-(3-hydroxytetradecanoyl)-D-glucosamine => acyl carrier protein + proton + UDP-2,3-bis(3-hydroxytetradecanoyl)glucosamine | cytosol | 2.3.1.191 | g.1033.peg.3466 | -
Lipid A disaccaride synthase | 2,3-Bis(3-hydroxytetradecanoyl)-beta-D-glucosaminyl 1-phosphate + UDP-2,3-bis(3-hydroxytetradecanoyl)glucosamine => proton + Lipid A Disaccharide + UDP | cytosol | 2.4.1.182 | g.1033.peg.3900 | -
Tetraacyldisaccharide 4kinase | ATP + Lipid A Disaccharide => ADP + proton + 2,3,23-Tetrakis(beta-hydroxymyristoyl)-D-glucosaminyl-1,6-beta-D-glucosamine 1,4-bisphosphate | cytosol | 2.7.1.130 | g.1033.peg.3728 | -
UDP-sugar hydrolase | Water + UDP-2,3-bis(3-hydroxytetradecanoyl)glucosamine => 2 proton + 2,3-Bis(3-hydroxytetradecanoyl)-beta-D-glucosaminyl 1-phosphate + UMP | cytosol | 3.6.1.54 | g.1033.peg.2149 | -

Genes: g.1033.peg.4869, g.1033.peg.5135, g.1033.peg.3714, g.1033.peg.2400, g.1033.peg.5207, g.1033.peg.3202, g.1033.peg.2893, g.1033.peg.2247, g.1033.peg.3382, g.1033.peg.3415, g.1033.peg.3084, g.1033.peg.5165, g.1033.peg.3016, g.1033.peg.3625, g.1033.peg.3900, g.1033.peg.1145, g.1033.peg.3776, g.1033.peg.4816, g.1033.peg.3728, g.1033.peg.3466, g.1033.peg.3463, g.1033.peg.2149

Subsystem: Lipopolysaccharide biosynthesis